colanic acid building blocks biosynthesis in an organism or community that the file does not name
Subsystem of Core_model_1_0_0_alpha (Subasree514/Flux_Simulations), a genome-scale metabolic model of an organism or community that the file does not name. It holds 4 reactions.

1. 2.7.7.13-RXN:Mannose-1-phosphate guanylyltransferase
   H+ + MANNOSE-1P + GTP => GDP-MANNOSE + PPi  (cytoplasm)

2. GLUC1PURIDYLTRANS-RXN:UTP--glucose-1-phosphate uridylyltransferase, EC 2.7.7.9
   UTP + H+ + GLC-1-P <=> PPi + UDP_GLUCOSE  (cytoplasm)

3. UGD-RXN:NIL, EC 1.1.1.22
   2 NAD + UDP_GLUCOSE + H2O => 3 H+ + 2 NADH + UDP-GLUCURONATE  (cytoplasm)

4. MANNPISOM-RXN:Mannose-6-phosphate isomerase, EC 5.3.1.8
   FRUCTOSE-6P <=> MANNOSE-6P  (cytoplasm)